Citrobacter_youngae_Metacyc (JunGeng/Microbiota-D3): incomplete reductive TCA cycle
Organism: Citrobacter youngae
4 reactions and 11 genes.

1. fumarase;fumarate hydratase;fumarase C;fumarase A;fumarase B, EC 4.2.1.2
   (S)-malate <-> fumarate + H2O  (system)
   Genes: fumD or WP_124021044.1 or WP_124021288.1 or WP_124021758.1

2. fumarate reductase, EC 1.3.5.4
   fumarate + MQH2 <-> Menaquinones + succinate  (system)
   Genes: frdA or frdB or frdC or frdD

3. succinyl-CoA synthetase (ADP-forming);succinate-CoA ligase;Succinyl-CoA ligase;succinyl-CoA ligase, EC 6.2.1.5
   ATP + coenzyme A + succinate <-> ADP + phosphate + succinyl-CoA  (system)
   Genes: sucC or sucD

4. malate dehydrogenase;malate dehydrogenase (NAD-linked);malate dehydrogenase (NAD), EC 1.1.1.37
   (S)-malate + NAD+ <-> NADH + oxaloacetate + H+  (system)
   Genes: mdh

Genes: fumD, WP_124021044.1, WP_124021288.1, WP_124021758.1, frdA, frdB, frdC, frdD, sucC, sucD, mdh